Metabolic pathways - Psychroserpens ponticola (part 5 of 6)
KEGG pathway ppon01100
Organism: Psychroserpens ponticola (Prokaryotes > Bacteria > Bacteroidota > Psychroserpens)
Genes are placed on KEGG's reference pathway by orthology. The organism may not use every step.

Further reactions:
- D-Ribose 5-phosphate <=> 5-Phospho-alpha-D-ribose 1-diphosphate. ATP + D-Ribose 5-phosphate <=> AMP + 5-Phospho-alpha-D-ribose 1-diphosphate (R01049, EC 2.7.6.1). Catalysed by ribose-phosphate pyrophosphokinase: MUN68_000180.
- 2-Oxoadipate <=> Glutaryl-CoA. 2-Oxoadipate + CoA + NAD+ <=> Glutaryl-CoA + CO2 + NADH + H+ (R01933, EC 1.2.1.-). Catalysed by dihydrolipoyl dehydrogenase: lpdA; 2-oxoglutarate dehydrogenase E2 component (dihydrolipoamide succinyltransferase): odhB, MUN68_001595, MUN68_012830.
- Malonyl-[acyl-carrier protein] + Hexadecanoyl-[acp] <=> 3-Oxostearoyl-[acp]. Hexadecanoyl-[acp] + Malonyl-[acyl-carrier protein] <=> 3-Oxostearoyl-[acp] + Acyl-carrier protein + CO2 (R07762, EC 2.3.1.179, 2.3.1.41). Catalysed by 3-oxoacyl-[acyl-carrier-protein] synthase I: MUN68_017105; 3-oxoacyl-[acyl-carrier-protein] synthase II: fabF.
- 3-Oxostearoyl-[acp] <=> (3R)-3-Hydroxyoctadecanoyl-[acyl-carrier protein]. 3-Oxostearoyl-[acp] + NADPH + H+ <=> (3R)-3-Hydroxyoctadecanoyl-[acyl-carrier protein] + NADP+ (R07763, EC 1.1.1.100). Catalysed by 3-oxoacyl-[acyl-carrier protein] reductase: MUN68_001695, fabG, MUN68_009565.
- (3R)-3-Hydroxyoctadecanoyl-[acyl-carrier protein] <=> (2E)-Octadecenoyl-[acp]. (3R)-3-Hydroxyoctadecanoyl-[acyl-carrier protein] <=> (2E)-Octadecenoyl-[acp] + H2O (R07764, EC 2.3.1.-, 4.2.1.-). Catalysed by 3-hydroxyacyl-[acyl-carrier-protein] dehydratase: MUN68_017100.
- (2E)-Octadecenoyl-[acp] <=> Octadecanoyl-[acyl-carrier protein]. (2E)-Octadecenoyl-[acp] + NADH + H+ <=> Octadecanoyl-[acyl-carrier protein] + NAD+ (R07765, EC 1.3.1.9). Catalysed by enoyl-[acyl-carrier protein] reductase I: MUN68_010570; enoyl-[acyl-carrier protein] reductase II: MUN68_003095.
- Links beta-Carotene and Zeaxanthin. beta-Carotene + 4 Reduced ferredoxin + 2 H+ + 2 Oxygen <=> Zeaxanthin + 4 Oxidized ferredoxin + 2 H2O (R09747, EC 1.14.15.24). Catalysed by beta-carotene 3-hydroxylase: MUN68_004590.
- CoA <=> Acyl-carrier protein. CoA + Apo-[acyl-carrier protein] <=> Adenosine 3',5'-bisphosphate + Acyl-carrier protein (R01625, EC 2.7.8.-). Catalysed by 4'-phosphopantetheinyl transferase: MUN68_015350.
- Acyl-carrier protein <=> Pantetheine 4'-phosphate. Acyl-carrier protein + H2O <=> Pantetheine 4'-phosphate + Apo-[acyl-carrier protein] (R01623, EC 3.1.4.14). Catalysed by acyl carrier protein phosphodiesterase: MUN68_008135.
- Hexadecanoyl-[acp] <=> Hexadecenoyl-[acyl-carrier protein]. Hexadecanoyl-[acp] + 2 Reduced ferredoxin + Oxygen + 2 H+ <=> Hexadecenoyl-[acyl-carrier protein] + 2 Oxidized ferredoxin + 2 H2O (R08161, EC 1.14.19.2). Catalysed by acyl-[acyl-carrier protein] desaturase: MUN68_016045.
- Acetoacetyl-CoA <=> Acetoacetate. Succinyl-CoA + Acetoacetate <=> Succinate + Acetoacetyl-CoA (R00410, EC 2.8.3.5). Catalysed by 3-oxoacid CoA-transferase subunit A: MUN68_016205; 3-oxoacid CoA-transferase subunit B: MUN68_016200.
- Acetoacetyl-CoA <=> (S)-3-Hydroxybutanoyl-CoA. (S)-3-Hydroxybutanoyl-CoA + NADP+ <=> Acetoacetyl-CoA + NADPH + H+ (R01976, EC 1.1.1.157). Catalysed by 3-hydroxybutyryl-CoA dehydrogenase: MUN68_001560, MUN68_010495.
- 3-Oxopropanoate <=> beta-Alanine. beta-Alanine + 2-Oxoglutarate <=> 3-Oxopropanoate + L-Glutamate (R00908, EC 2.6.1.55). Catalysed by taurine---2-oxoglutarate transaminase: MUN68_010160.
- Propanoyl-CoA <=> 2-Methylacetoacetyl-CoA. Propanoyl-CoA + Acetyl-CoA <=> CoA + 2-Methylacetoacetyl-CoA (R00927, EC 2.3.1.16). Catalysed by acetyl-CoA acyltransferase: MUN68_011370.
- L-Glutamate <=> L-Glutamine. L-Glutamine + H2O <=> L-Glutamate + Ammonia (R00256, EC 6.3.5.5). Catalysed by carbamoyl-phosphate synthase large subunit: MUN68_003250, MUN68_006260, carB; carbamoyl-phosphate synthase small subunit: carA.
- 2-Oxoglutaramate <=> 2-Oxoglutarate. 2-Oxoglutaramate + H2O <=> 2-Oxoglutarate + Ammonia (R00269, EC 3.5.1.3). Catalysed by omega-amidase: MUN68_015385.
- L-Glutamate <=> D-Glutamate (R00260, EC 5.1.1.3). Catalysed by glutamate racemase: murI (MUN68_000945).
- 2-Oxoglutarate <=> L-Glutamate. 2 L-Glutamate + NADP+ <=> L-Glutamine + 2-Oxoglutarate + NADPH + H+ (R00114, EC 1.4.1.13). Catalysed by glutamate synthase (NADPH) large chain: gltB; glutamate synthase (NADPH) small chain: MUN68_001280.
- L-Glutamate <=> (S)-1-Pyrroline-5-carboxylate. (S)-1-Pyrroline-5-carboxylate + NAD+ + 2 H2O <=> L-Glutamate + NADH + H+ (R00707, EC 1.2.1.88). Catalysed by 1-pyrroline-5-carboxylate dehydrogenase: pruA.
- 2-Oxoglutarate <=> L-Glutamate. L-Glutamate + NAD+ + H2O <=> 2-Oxoglutarate + Ammonia + NADH + H+ (R00243, EC 1.4.1.2). Catalysed by glutamate dehydrogenase: MUN68_007785.
- (4R)-4-Hydroxy-2-oxoglutarate <=> L-erythro-4-Hydroxyglutamate. L-erythro-4-Hydroxyglutamate + 2-Oxoglutarate <=> (4R)-4-Hydroxy-2-oxoglutarate + L-Glutamate (R05052, EC 2.6.1.1). Catalysed by aspartate aminotransferase: MUN68_001360, MUN68_001835, MUN68_013585.
- L-erythro-4-Hydroxyglutamate <=> L-1-Pyrroline-3-hydroxy-5-carboxylate. L-1-Pyrroline-3-hydroxy-5-carboxylate + NAD+ + 2 H2O <=> L-erythro-4-Hydroxyglutamate + NADH + H+ (R04444, EC 1.2.1.88). Catalysed by 1-pyrroline-5-carboxylate dehydrogenase: pruA.
- L-erythro-4-Hydroxyglutamate <=> L-1-Pyrroline-3-hydroxy-5-carboxylate. L-1-Pyrroline-3-hydroxy-5-carboxylate + NADP+ + 2 H2O <=> L-erythro-4-Hydroxyglutamate + NADPH + H+ (R04445, EC 1.2.1.88). Catalysed by 1-pyrroline-5-carboxylate dehydrogenase: pruA.
- L-erythro-4-Hydroxyglutamate <=> L-4-Hydroxyglutamate semialdehyde. L-erythro-4-Hydroxyglutamate + NADH + H+ <=> L-4-Hydroxyglutamate semialdehyde + NAD+ + H2O (R05051, EC 1.2.1.88). Catalysed by 1-pyrroline-5-carboxylate dehydrogenase: pruA.
- Glycine <=> L-2-Amino-3-oxobutanoic acid. Acetyl-CoA + Glycine <=> CoA + L-2-Amino-3-oxobutanoic acid (R00371, EC 2.3.1.29). Catalysed by glycine C-acetyltransferase: MUN68_007310, kbl (MUN68_017305).
- Glycine <=> L-Threonine. L-Threonine <=> Glycine + Acetaldehyde (R00751, EC 4.1.2.48). Catalysed by threonine aldolase: MUN68_007330.
- alpha-Aminopropiononitrile <=> Alanine. alpha-Aminopropiononitrile + 2 H2O <=> Alanine + Ammonia (R03542, EC 3.5.5.1). Catalysed by nitrilase: MUN68_014355.
- gamma-Amino-gamma-cyanobutanoate <=> Glutamate. gamma-Amino-gamma-cyanobutanoate + 2 H2O <=> Glutamate + Ammonia (R01887, EC 3.5.5.1). Catalysed by nitrilase: MUN68_014355.
- Acetate <=> Acetyl adenylate. ATP + Acetate <=> Diphosphate + Acetyl adenylate (R00316, EC 6.2.1.1). Catalysed by acetyl-CoA synthetase: acs.
- Acetyl adenylate <=> Acetyl-CoA. Acetyl adenylate + CoA <=> AMP + Acetyl-CoA (R00236, EC 6.2.1.1). Catalysed by acetyl-CoA synthetase: acs.
- Acetaldehyde <=> Acetate. Acetaldehyde + NAD+ + H2O <=> Acetate + NADH + H+ (R00710, EC 1.2.1.3). Catalysed by aldehyde dehydrogenase (NAD+): MUN68_000640, MUN68_010430.
- Acetaldehyde <=> Acetate. Acetaldehyde + NADP+ + H2O <=> Acetate + NADPH + H+ (R00711, EC 1.2.1.-). Catalysed by aldehyde dehydrogenase: MUN68_007645.
- alpha-D-Ribose 1,2-cyclic phosphate 5-phosphate <=> D-Ribose 1,5-bisphosphate. alpha-D-Ribose 1,2-cyclic phosphate 5-phosphate + H2O <=> D-Ribose 1,5-bisphosphate (R10205, EC 3.1.4.55). Catalysed by phosphoribosyl 1,2-cyclic phosphate phosphodiesterase: MUN68_009745.
- Pyruvate <=> Acetyl-CoA. Pyruvate + CoA + NAD+ <=> Acetyl-CoA + CO2 + NADH + H+ (R00209, EC 1.2.1.104). Catalysed by pyruvate dehydrogenase E1 component subunit alpha: pdhA (MUN68_013140); pyruvate dehydrogenase E1 component subunit beta: MUN68_001175; dihydrolipoyl dehydrogenase: lpdA; pyruvate dehydrogenase E2 component (dihydrolipoyllysine-residue acetyltransferase): MUN68_013135.
- Pyruvate <=> (R)-Lactate. (R)-Lactate + NAD+ <=> Pyruvate + NADH + H+ (R00704, EC 1.1.1.28). Catalysed by D-lactate dehydrogenase: MUN68_014715.
- Pyruvate <=> L-Cysteine. L-Cysteine + H2O <=> Hydrogen sulfide + Pyruvate + Ammonia (R00782, EC 4.4.1.1, 4.4.1.13). Catalysed by cystathionine gamma-lyase: MUN68_004935; cysteine-S-conjugate beta-lyase: MUN68_015730.
- L-Cystine <=> Thiocysteine. L-Cystine + H2O <=> Pyruvate + Ammonia + Thiocysteine (R02408, EC 4.4.1.1, 4.4.1.13). Catalysed by cystathionine gamma-lyase: MUN68_004935; cysteine-S-conjugate beta-lyase: MUN68_015730.
- L-Cysteate <=> 3-Sulfopyruvate. L-Cysteate + 2-Oxoglutarate <=> 3-Sulfopyruvate + L-Glutamate (R02433, EC 2.6.1.1). Catalysed by aspartate aminotransferase: MUN68_001360, MUN68_001835, MUN68_013585.
- D-Alanine <=> D-Alanyl-D-alanine. ATP + 2 D-Alanine <=> ADP + Orthophosphate + D-Alanyl-D-alanine (R01150, EC 6.3.2.4). Catalysed by D-alanine-D-alanine ligase: MUN68_012920.
- Pyruvate <=> Mercaptopyruvate. Mercaptopyruvate + Thioredoxin <=> Hydrogen sulfide + Pyruvate + Thioredoxin disulfide (R03105, EC 2.8.1.2). Catalysed by thiosulfate/3-mercaptopyruvate sulfurtransferase: MUN68_007105.
- 3-Sulfinylpyruvate <=> 3-Sulfino-L-alanine. 3-Sulfino-L-alanine + 2-Oxoglutarate <=> 3-Sulfinylpyruvate + L-Glutamate (R02619, EC 2.6.1.1). Catalysed by aspartate aminotransferase: MUN68_001360, MUN68_001835, MUN68_013585.
- L-Cysteine + [Enzyme]-cysteine <=> [Enzyme]-S-sulfanylcysteine. [Enzyme]-cysteine + L-Cysteine <=> [Enzyme]-S-sulfanylcysteine + L-Alanine (R07460, EC 2.8.1.7). Catalysed by cysteine desulfurase: MUN68_005885.
- Taurine <=> Sulfoacetaldehyde. Taurine + 2-Oxoglutarate <=> Sulfoacetaldehyde + L-Glutamate (R01684, EC 2.6.1.55). Catalysed by taurine---2-oxoglutarate transaminase: MUN68_010160.
- Mercaptopyruvate <=> L-Cysteine. L-Cysteine + 2-Oxoglutarate <=> Mercaptopyruvate + Glutamate (R00896, EC 2.6.1.1). Catalysed by aspartate aminotransferase: MUN68_001360, MUN68_001835, MUN68_013585.
- Phosphoenolpyruvate <=> Pyruvate. Nucleoside triphosphate + Pyruvate <=> NDP + Phosphoenolpyruvate (R02320, EC 2.7.1.40). Catalysed by pyruvate kinase: pyk.
- 2-Oxoglutarate <=> Succinyl-CoA. 2-Oxoglutarate + CoA + NAD+ <=> Succinyl-CoA + CO2 + NADH + H+ (R08549, EC 1.2.1.105). Catalysed by 2-oxoglutarate dehydrogenase E1 component: MUN68_000240; dihydrolipoyl dehydrogenase: lpdA; 2-oxoglutarate dehydrogenase E2 component (dihydrolipoamide succinyltransferase): odhB, MUN68_001595, MUN68_012830.
- (S)-Methylmalonate semialdehyde <=> Propanoyl-CoA. (S)-Methylmalonate semialdehyde + CoA + NAD+ <=> Propanoyl-CoA + CO2 + NADH + H+ (R00935, EC 1.2.1.27). Catalysed by malonate-semialdehyde dehydrogenase (acetylating) / methylmalonate-semialdehyde dehydrogenase: MUN68_010165.
- (S)-Methylmalonate semialdehyde <=> Methylmalonate. (S)-Methylmalonate semialdehyde + NAD+ + H2O <=> Methylmalonate + NADH + H+ (R03869, EC 1.2.1.3). Catalysed by aldehyde dehydrogenase (NAD+): MUN68_000640, MUN68_010430.
- Phenylpyruvate <=> 2-Hydroxyphenylacetate. Phenylpyruvate + Oxygen <=> 2-Hydroxyphenylacetate + CO2 (R01372, EC 1.13.11.27). Catalysed by 4-hydroxyphenylpyruvate dioxygenase: hppD.
- 2-Phenylacetamide <=> Phenylacetic acid. 2-Phenylacetamide + H2O <=> Phenylacetic acid + Ammonia (R02540, EC 3.5.1.4). Catalysed by amidase: MUN68_012770.
- L-Phenylalanine <=> Phenethylamine. L-Phenylalanine <=> Phenethylamine + CO2 (R00699, EC 4.1.1.28). Catalysed by aromatic-L-amino-acid/L-tryptophan decarboxylase: MUN68_009575.
- Itaconate <=> Itaconyl-CoA. ATP + Itaconate + CoA <=> ADP + Orthophosphate + Itaconyl-CoA (R02404, EC 6.2.1.5). Catalysed by succinyl-CoA synthetase alpha subunit: sucD; succinyl-CoA synthetase beta subunit: sucC.
- 2-Aminomuconate <=> gamma-Oxalocrotonate. 2-Aminomuconate + H2O <=> gamma-Oxalocrotonate + Ammonia (R03887, EC 3.5.99.5). Catalysed by 2-aminomuconate deaminase: MUN68_001730.
- Glycerone phosphate <=> Methylglyoxal. Glycerone phosphate <=> Methylglyoxal + Orthophosphate (R01016, EC 4.2.3.3). Catalysed by methylglyoxal synthase: MUN68_006850.
- GTP <=> Guanosine 3'-diphosphate 5'-triphosphate. ATP + GTP <=> AMP + Guanosine 3'-diphosphate 5'-triphosphate (R00429, EC 2.7.6.5). Catalysed by GTP diphosphokinase / guanosine-3',5'-bis(diphosphate) 3'-diphosphatase: MUN68_011785.
- Guanosine 3'-diphosphate 5'-triphosphate <=> Guanosine 3',5'-bis(diphosphate). Guanosine 3'-diphosphate 5'-triphosphate + H2O <=> Guanosine 3',5'-bis(diphosphate) + Orthophosphate (R03409, EC 3.6.1.11, 3.6.1.40). Catalysed by exopolyphosphatase / guanosine-5'-triphosphate,3'-diphosphate pyrophosphatase: MUN68_006120.
- Guanosine 3',5'-bis(diphosphate) <=> GDP. Guanosine 3',5'-bis(diphosphate) + H2O <=> GDP + Diphosphate (R00336, EC 3.1.7.2). Catalysed by GTP diphosphokinase / guanosine-3',5'-bis(diphosphate) 3'-diphosphatase: MUN68_011785.
- GDP <=> GTP. GTP + Pyruvate <=> GDP + Phosphoenolpyruvate (R00430, EC 2.7.1.40). Catalysed by pyruvate kinase: pyk.
- Xanthosine 5'-phosphate <=> Xanthosine. Xanthosine 5'-phosphate + H2O <=> Xanthosine + Orthophosphate (R02719, EC 3.1.3.5). Catalysed by 5'-nucleotidase: MUN68_010615; 5'/3'-nucleotidase: surE.
- Xanthosine <=> Xanthine. Xanthosine + Orthophosphate <=> Xanthine + alpha-D-Ribose 1-phosphate (R02297, EC 2.4.2.1). Catalysed by purine-nucleoside phosphorylase: MUN68_014225; purine-nucleoside phosphorylase: deoD.
- dGTP <=> dGMP. dGTP + H2O <=> dGMP + Diphosphate (R01855, EC 3.6.1.-). Catalysed by XTP/dITP diphosphohydrolase: MUN68_005640.
- dGTP <=> Deoxyguanosine. dGTP + H2O <=> Deoxyguanosine + Triphosphate (R01856, EC 3.1.5.1). Catalysed by dGTPase: MUN68_000325.
- Deoxyguanosine <=> dGMP. dGMP + H2O <=> Deoxyguanosine + Orthophosphate (R01968, EC 3.1.3.5). Catalysed by 5'-nucleotidase: MUN68_010615; 5'/3'-nucleotidase: surE.
- Deoxyguanosine <=> Guanine. Deoxyguanosine + Orthophosphate <=> Guanine + 2-Deoxy-D-ribose 1-phosphate (R01969, EC 2.4.2.1). Catalysed by purine-nucleoside phosphorylase: MUN68_014225; purine-nucleoside phosphorylase: deoD.
- Dihydrofolate <=> Folate. Dihydrofolate + NAD+ <=> Folate + NADH + H+ (R02235, EC 1.5.1.3). Catalysed by dihydrofolate reductase: MUN68_001135.
- Folate <=> Tetrahydrofolate. Tetrahydrofolate + 2 NAD+ <=> Folate + 2 NADH + 2 H+ (R00937, EC 1.5.1.3). Catalysed by dihydrofolate reductase: MUN68_001135.
- Tetrahydrofolate <=> 10-Formyltetrahydrofolate. 10-Formyltetrahydrofolate + H2O <=> Formate + Tetrahydrofolate (R00944, EC 3.5.1.10). Catalysed by formyltetrahydrofolate deformylase: purU (MUN68_004085).
- Folinic acid <=> 5,10-Methenyltetrahydrofolate. ATP + Folinic acid + H+ <=> ADP + Orthophosphate + 5,10-Methenyltetrahydrofolate (R02301, EC 6.3.3.2). Catalysed by 5-formyltetrahydrofolate cyclo-ligase: MUN68_015520.
- Tetrahydrofolate <=> 10-Formyltetrahydrofolate. L-Methionyl-tRNA + 10-Formyltetrahydrofolate <=> Tetrahydrofolate + N-Formylmethionyl-tRNA (R03940, EC 2.1.2.9). Catalysed by methionyl-tRNA formyltransferase: fmt (MUN68_010800).
- Tetrahydrofolate <=> 5,10-Methenyltetrahydrofolate. 5'-Phosphoribosylglycinamide + 5,10-Methenyltetrahydrofolate + H2O <=> 5'-Phosphoribosyl-N-formylglycinamide + Tetrahydrofolate (R04326, EC 2.1.2.2). Catalysed by phosphoribosylglycinamide formyltransferase 1: MUN68_017335.
- Folate <=> Tetrahydrofolate. Tetrahydrofolate + 2 NADP+ <=> Folate + 2 NADPH + 2 H+ (R00940, EC 1.5.1.3). Catalysed by dihydrofolate reductase: MUN68_001135.
- Dihydrofolate <=> Folate. Dihydrofolate + NADP+ <=> Folate + NADPH + H+ (R02236, EC 1.5.1.3). Catalysed by dihydrofolate reductase: MUN68_001135.
- L-Methionine <=> Methanethiol. O-Acetyl-L-homoserine + Methanethiol <=> L-Methionine + Acetate (R00651, EC 2.5.1.49). Catalysed by O-acetylhomoserine (thiol)-lyase: MUN68_001335.
- Thiosulfate <=> Sulfite. Thiosulfate + Cyanide ion <=> Sulfite + Thiocyanate (R01931, EC 2.8.1.1). Catalysed by thiosulfate/3-mercaptopyruvate sulfurtransferase: MUN68_007105; thiosulfate sulfurtransferase: MUN68_001520.
- Adenosine <=> Adenine. Adenosine + Orthophosphate <=> Adenine + alpha-D-Ribose 1-phosphate (R01561, EC 2.4.2.1). Catalysed by purine-nucleoside phosphorylase: MUN68_014225; purine-nucleoside phosphorylase: deoD.
- dATP <=> dADP. dATP + Pyruvate <=> dADP + Phosphoenolpyruvate (R01138, EC 2.7.1.40). Catalysed by pyruvate kinase: pyk.
- dADP <=> dAMP. ATP + dAMP <=> ADP + dADP (R01547, EC 2.7.4.3). Catalysed by adenylate kinase: MUN68_012995.
- dAMP <=> Deoxyadenosine. dAMP + H2O <=> Deoxyadenosine + Orthophosphate (R02088, EC 3.1.3.5). Catalysed by 5'-nucleotidase: MUN68_010615; 5'/3'-nucleotidase: surE.
- Deoxyadenosine <=> Adenine. Deoxyadenosine + Orthophosphate <=> Adenine + 2-Deoxy-D-ribose 1-phosphate (R02557, EC 2.4.2.1). Catalysed by purine-nucleoside phosphorylase: MUN68_014225; purine-nucleoside phosphorylase: deoD.
- dAMP <=> Deoxyadenosine. ATP + Deoxyadenosine <=> ADP + dAMP (R02089, EC 2.7.1.76). Catalysed by deoxyadenosine/deoxycytidine kinase: MUN68_001215.
- Methanethiol <=> Dimethyl sulfide. S-Adenosyl-L-methionine + Methanethiol <=> S-Adenosyl-L-homocysteine + Dimethyl sulfide (R11546, EC 2.1.1.334). Catalysed by methanethiol S-methyltransferase: MUN68_011585.
- L-Methionine <=> Methanethiol. L-Methionine + H2O <=> Methanethiol + Ammonia + 2-Oxobutanoate (R00654, EC 4.4.1.11). Catalysed by methionine-gamma-lyase: MUN68_010280.
- L-Methionine <=> L-Methionine S-oxide. L-Methionine + Thioredoxin disulfide + H2O <=> L-Methionine S-oxide + Thioredoxin (R02025, EC 1.8.4.14). Catalysed by L-methionine (R)-S-oxide reductase: MUN68_001895.
- Cob(I)yrinate a,c diamide <=> Adenosyl cobyrinate a,c diamide. Cob(I)yrinate a,c diamide + ATP <=> Adenosyl cobyrinate a,c diamide + Triphosphate (R05220, EC 2.5.1.17). Catalysed by cob(I)alamin adenosyltransferase: MUN68_003190.
- Hypoxanthine <=> Adenine. Adenine + H2O <=> Hypoxanthine + Ammonia (R01244, EC 3.5.4.2). Catalysed by adenine deaminase: ade (MUN68_010175).
- Hypoxanthine <=> Deoxyinosine. Deoxyinosine + Orthophosphate <=> Hypoxanthine + 2-Deoxy-D-ribose 1-phosphate (R02748, EC 2.4.2.1). Catalysed by purine-nucleoside phosphorylase: MUN68_014225; purine-nucleoside phosphorylase: deoD.
- Dimethylallyl diphosphate <=> tRNA containing 6-isopentenyladenosine. Dimethylallyl diphosphate + tRNA adenine <=> Diphosphate + tRNA containing 6-isopentenyladenosine (R01122, EC 2.5.1.75). Catalysed by tRNA dimethylallyltransferase: miaA (MUN68_010520).
- 3-Methyl-2-oxobutanoic acid <=> L-Valine. L-Valine + H2O + NAD+ <=> 3-Methyl-2-oxobutanoic acid + Ammonia + NADH + H+ (R01434, EC 1.4.1.9). Catalysed by leucine dehydrogenase: MUN68_003940.
- 3-Methyl-2-oxobutanoic acid <=> [Dihydrolipoyllysine-residue (2-methylpropanoyl)transferase] S-(2-methylpropanoyl)dihydrolipoyllysine. 3-Methyl-2-oxobutanoic acid + Enzyme N6-(lipoyl)lysine <=> [Dihydrolipoyllysine-residue (2-methylpropanoyl)transferase] S-(2-methylpropanoyl)dihydrolipoyllysine + CO2 (R01701, EC 1.2.4.4). Catalysed by 2-oxoisovalerate dehydrogenase E1 component: MUN68_001600, MUN68_007025.
- 2-Oxobutanoate <=> 2-(alpha-Hydroxypropyl)thiamine diphosphate. 2-Oxobutanoate + Thiamin diphosphate <=> 2-(alpha-Hydroxypropyl)thiamine diphosphate + CO2 (R10996, EC 1.2.4.4). Catalysed by 2-oxoisovalerate dehydrogenase E1 component: MUN68_001600, MUN68_007025.
- 2-(alpha-Hydroxypropyl)thiamine diphosphate <=> Enzyme N6-(S-propyldihydrolipoyl)lysine. 2-(alpha-Hydroxypropyl)thiamine diphosphate + Enzyme N6-(lipoyl)lysine <=> Enzyme N6-(S-propyldihydrolipoyl)lysine + Thiamin diphosphate (R10997, EC 1.2.4.4). Catalysed by 2-oxoisovalerate dehydrogenase E1 component: MUN68_001600, MUN68_007025.
- (S)-3-Methyl-2-oxopentanoic acid <=> L-Isoleucine. L-Isoleucine + NAD+ + H2O <=> (S)-3-Methyl-2-oxopentanoic acid + Ammonia + NADH + H+ (R02196, EC 1.4.1.9). Catalysed by leucine dehydrogenase: MUN68_003940.
- (S)-3-Methyl-2-oxopentanoic acid <=> [Dihydrolipoyllysine-residue (2-methylpropanoyl)transferase] S-(2-methylbutanoyl)dihydrolipoyllysine. (S)-3-Methyl-2-oxopentanoic acid + Enzyme N6-(lipoyl)lysine <=> [Dihydrolipoyllysine-residue (2-methylpropanoyl)transferase] S-(2-methylbutanoyl)dihydrolipoyllysine + CO2 (R04225, EC 1.2.4.4). Catalysed by 2-oxoisovalerate dehydrogenase E1 component: MUN68_001600, MUN68_007025.
- D-Fructose 1-phosphate <=> Glycerone phosphate. D-Fructose 1-phosphate <=> Glycerone phosphate + D-Glyceraldehyde (R02568, EC 4.1.2.13). Catalysed by fructose-bisphosphate aldolase, class II: fbaA; fructose-bisphosphate aldolase, class I: MUN68_014690.
- alpha-D-Glucose <=> Dextrin. Dextrin + H2O <=> D-Glucose + Dextrin (R01791, EC 3.2.1.3). Catalysed by glucan 1,4-alpha-glucosidase: MUN68_014445.
- CTP <=> CMP. CTP + H2O <=> CMP + Diphosphate (R00515, EC 3.6.1.-). Catalysed by nucleoside triphosphate pyrophosphatase: MUN68_004895.
- CMP <=> Cytidine. CMP + H2O <=> Cytidine + Orthophosphate (R00511, EC 3.1.3.5). Catalysed by 5'-nucleotidase: MUN68_010615; 5'/3'-nucleotidase: surE.
- Cytidine <=> Uridine. Cytidine + H2O <=> Uridine + Ammonia (R01878, EC 3.5.4.5). Catalysed by cytidine deaminase: cdd (MUN68_013145).
- Uracil <=> Cytosine. Cytosine + H2O <=> Uracil + Ammonia (R00974, EC 3.5.4.1). Catalysed by cytosine/creatinine deaminase: MUN68_015525.
- Cytidine <=> Cytosine. Cytidine + Orthophosphate <=> Cytosine + alpha-D-Ribose 1-phosphate (R02296, EC 2.4.2.2). Catalysed by pyrimidine-nucleoside phosphorylase: MUN68_010440.
- CMP <=> Cytidine. ATP + Cytidine <=> ADP + CMP (R00513, EC 2.7.1.48). Catalysed by uridine kinase: udk (MUN68_003610).
- CMP <=> Cytidine. UTP + Cytidine <=> UDP + CMP (R00516). Catalysed by uridine kinase: udk.
- CMP <=> Cytidine. GTP + Cytidine <=> GDP + CMP (R00517, EC 2.7.1.48). Catalysed by uridine kinase: udk.
- CMP <=> Cytidine. dATP + Cytidine <=> dADP + CMP (R01548). Catalysed by uridine kinase: udk.
- CMP <=> Cytidine. dGTP + Cytidine <=> dGDP + CMP (R02091). Catalysed by uridine kinase: udk.
- CMP <=> Cytidine. dCTP + Cytidine <=> dCDP + CMP (R02371). Catalysed by uridine kinase: udk.
- CMP <=> Cytidine. dUTP + Cytidine <=> dUDP + CMP (R02372). Catalysed by uridine kinase: udk.
- CDP <=> CMP. ATP + CMP <=> ADP + CDP (R00512, EC 2.7.4.25). Catalysed by CMP/dCMP kinase: cmk (MUN68_006040).
- dUMP <=> dCMP. dCMP + H2O <=> dUMP + Ammonia (R01663, EC 3.5.4.12). Catalysed by dCMP deaminase: MUN68_000420.
- L-Serine <=> Dehydroalanine. L-Serine <=> Dehydroalanine + H2O (R00590, EC 4.3.1.17). Catalysed by L-serine dehydratase: MUN68_010055.
- L-Serine <=> L-Cysteine. L-Serine + Hydrogen sulfide <=> L-Cysteine + H2O (R00891, EC 4.2.1.22). Catalysed by cystathionine beta-synthase: MUN68_007315, MUN68_012135.
- L-Serine <=> 5,10-Methylenetetrahydromethanopterin. L-Serine + 5,6,7,8-Tetrahydromethanopterin <=> 5,10-Methylenetetrahydromethanopterin + Glycine + H2O (R09099, EC 2.1.2.1). Catalysed by glycine hydroxymethyltransferase: MUN68_010370.
- Uroporphyrinogen I <=> Coproporphyrinogen I. Uroporphyrinogen I <=> Coproporphyrinogen I + 4 CO2 (R04972, EC 4.1.1.37). Catalysed by uroporphyrinogen decarboxylase: hemE.
- Heme <=> Heme O. Heme + H2O + trans,trans-Farnesyl diphosphate <=> Heme O + Diphosphate (R07411, EC 2.5.1.141). Catalysed by heme o synthase: cyoE (MUN68_000820).
- Heme O <=> Heme A. Heme O + H2O + 2 Acceptor <=> Heme A + 2 Reduced acceptor (R07412, EC 1.17.99.9). Catalysed by heme a synthase: MUN68_009670.
- Hydroxyproline <=> L-1-Pyrroline-3-hydroxy-5-carboxylate. Hydroxyproline + NAD+ <=> L-1-Pyrroline-3-hydroxy-5-carboxylate + NADH + H+ (R03291, EC 1.5.1.2). Catalysed by pyrroline-5-carboxylate reductase: proC.
- Hydroxyproline <=> L-1-Pyrroline-3-hydroxy-5-carboxylate. Hydroxyproline + NADP+ <=> L-1-Pyrroline-3-hydroxy-5-carboxylate + NADPH + H+ (R03293, EC 1.5.1.2). Catalysed by pyrroline-5-carboxylate reductase: proC.
- alpha-D-Ribose 1-phosphate <=> D-Ribose 5-phosphate (R01057, EC 5.4.2.2). Catalysed by phosphoglucomutase: MUN68_011240.
- UMP <=> UTP. UTP + H2O <=> UMP + Diphosphate (R00662, EC 3.6.1.-). Catalysed by nucleoside triphosphate pyrophosphatase: MUN68_004895.
- UMP <=> Uridine. UMP + H2O <=> Uridine + Orthophosphate (R00963, EC 3.1.3.5). Catalysed by 5'-nucleotidase: MUN68_010615; 5'/3'-nucleotidase: surE.
- UMP <=> Uracil. UMP + Diphosphate <=> Uracil + 5-Phospho-alpha-D-ribose 1-diphosphate (R00966, EC 2.4.2.9). Catalysed by uracil phosphoribosyltransferase: upp (MUN68_016395); pyrimidine operon attenuation protein / uracil phosphoribosyltransferase: MUN68_004625, pyrR (MUN68_006055).
- UMP <=> Uridine. UTP + Uridine <=> UDP + UMP (R00967). Catalysed by uridine kinase: udk.
- UMP <=> Uridine. GTP + Uridine <=> GDP + UMP (R00968, EC 2.7.1.48). Catalysed by uridine kinase: udk.
- UMP <=> Uridine. ITP + Uridine <=> IDP + UMP (R00970). Catalysed by uridine kinase: udk.
- UMP <=> Uridine. dGTP + Uridine <=> dGDP + UMP (R01880). Catalysed by uridine kinase: udk.
- UMP <=> Uridine. dTTP + Uridine <=> dTDP + UMP (R02097). Catalysed by uridine kinase: udk.
- UMP <=> Uridine. dCTP + Uridine <=> dCDP + UMP (R02327). Catalysed by uridine kinase: udk.
- UMP <=> Uridine. dUTP + Uridine <=> dUDP + UMP (R02332). Catalysed by uridine kinase: udk.
- Thiamin diphosphate <=> Thiamin monophosphate. Thiamin diphosphate + H2O <=> Thiamin monophosphate + Orthophosphate (R00615, EC 3.6.1.-). Catalysed by ribosome biogenesis GTPase / thiamine phosphate phosphatase: rsgA.
- Thiamin diphosphate <=> Thiamin triphosphate. Thiamin diphosphate + ADP <=> Thiamin triphosphate + AMP (R11319, EC 2.7.4.3). Catalysed by adenylate kinase: MUN68_012995.
- Triacylated phosphatidyl-myo-inositol monomannoside <=> Triacylated phosphatidyl-myo-inositol dimannoside. GDP-D-mannose + Triacylated phosphatidyl-myo-inositol monomannoside <=> GDP + Triacylated phosphatidyl-myo-inositol dimannoside (R12041, EC 2.4.1.346). Catalysed by phosphatidyl-myo-inositol dimannoside synthase: MUN68_003365.
- Phosphatidyl-myo-inositol monomannoside <=> Phosphatidyl-myo-inositol dimannoside. GDP-D-mannose + Phosphatidyl-myo-inositol monomannoside <=> GDP + Phosphatidyl-myo-inositol dimannoside (R12040, EC 2.4.1.346). Catalysed by phosphatidyl-myo-inositol dimannoside synthase: MUN68_003365.
- 2-Polyprenyl-6-methoxy-1,4-benzoquinone <=> 2-Polyprenyl-3-methyl-6-methoxy-1,4-benzoquinone. 2-Polyprenyl-6-methoxy-1,4-benzoquinone + S-Adenosyl-L-methionine <=> 2-Polyprenyl-3-methyl-6-methoxy-1,4-benzoquinone + S-Adenosyl-L-homocysteine (R08774). Catalysed by demethylmenaquinone methyltransferase / 2-methoxy-6-polyprenyl-1,4-benzoquinol methylase: ubiE.
- Links Ubiquinol and Ubiquinone. 2 Ubiquinol + Oxygen + 4 H+ <=> 2 Ubiquinone + 2 H2O + 4 H+ (R11325, EC 7.1.1.7). Catalysed by cytochrome bd ubiquinol oxidase subunit I: MUN68_005105; cytochrome bd ubiquinol oxidase subunit II: cydB (MUN68_005110).
- meso-2,6-Diaminoheptanedioate <=> UDP-N-acetylmuramoyl-L-alanyl-gamma-D-glutamyl-meso-2,6-diaminopimelate. ATP + UDP-N-acetylmuramoyl-L-alanyl-D-glutamate + meso-2,6-Diaminoheptanedioate <=> ADP + Orthophosphate + UDP-N-acetylmuramoyl-L-alanyl-gamma-D-glutamyl-meso-2,6-diaminopimelate (R02788, EC 6.3.2.13). Catalysed by UDP-N-acetylmuramoyl-L-alanyl-D-glutamate--2,6-diaminopimelate ligase: MUN68_013975.
- UDP-N-acetylmuramoyl-L-alanyl-gamma-D-glutamyl-meso-2,6-diaminopimelate <=> UDP-N-acetylmuramoyl-L-alanyl-D-glutamyl-6-carboxy-L-lysyl-D-alanyl-D-alanine. ATP + UDP-N-acetylmuramoyl-L-alanyl-gamma-D-glutamyl-meso-2,6-diaminopimelate + D-Alanyl-D-alanine <=> ADP + Orthophosphate + UDP-N-acetylmuramoyl-L-alanyl-D-glutamyl-6-carboxy-L-lysyl-D-alanyl-D-alanine (R04617, EC 6.3.2.10). Catalysed by UDP-N-acetylmuramoyl-tripeptide--D-alanyl-D-alanine ligase: MUN68_013165.
- UDP-N-acetylmuramoyl-L-alanyl-D-glutamyl-6-carboxy-L-lysyl-D-alanyl-D-alanine <=> Undecaprenyl-diphospho-N-acetylmuramoyl-L-alanyl-D-glutamyl-meso-2,6-diaminopimeloyl-D-alanyl-D-alanine. UDP-N-acetylmuramoyl-L-alanyl-D-glutamyl-6-carboxy-L-lysyl-D-alanyl-D-alanine + di-trans,poly-cis-Undecaprenyl phosphate <=> UMP + Undecaprenyl-diphospho-N-acetylmuramoyl-L-alanyl-D-glutamyl-meso-2,6-diaminopimeloyl-D-alanyl-D-alanine (R05630, EC 2.7.8.13). Catalysed by phospho-N-acetylmuramoyl-pentapeptide-transferase: mraY (MUN68_013970).
- Undecaprenyl-diphospho-N-acetylmuramoyl-L-alanyl-D-glutamyl-meso-2,6-diaminopimeloyl-D-alanyl-D-alanine <=> Undecaprenyl-diphospho-N-acetylmuramoyl-(N-acetylglucosamine)-L-alanyl-D-glutamyl-meso-2,6-diaminopimeloyl-D-alanyl-D-alanine. Undecaprenyl-diphospho-N-acetylmuramoyl-L-alanyl-D-glutamyl-meso-2,6-diaminopimeloyl-D-alanyl-D-alanine + UDP-N-acetyl-alpha-D-glucosamine <=> Undecaprenyl-diphospho-N-acetylmuramoyl-(N-acetylglucosamine)-L-alanyl-D-glutamyl-meso-2,6-diaminopimeloyl-D-alanyl-D-alanine + UDP (R05032, EC 2.4.1.227). Catalysed by UDP-N-acetylglucosamine--N-acetylmuramyl-(pentapeptide) pyrophosphoryl-undecaprenol N-acetylglucosamine transferase: murG (MUN68_013955).
- Sucrose <=> D-Glucose + D-Fructose. Sucrose + H2O <=> D-Fructose + D-Glucose (R00801, EC 3.2.1.20). Catalysed by alpha-glucosidase: MUN68_005980.
- D-Glucuronolactone <=> D-Glucarate. D-Glucuronolactone + NAD+ + 2 H2O <=> D-Glucarate + NADH + H+ (R02957, EC 1.2.1.3). Catalysed by aldehyde dehydrogenase (NAD+): MUN68_000640, MUN68_010430.
- Indole-3-acetaldehyde <=> Indole-3-acetate. Indole-3-acetaldehyde + NAD+ + H2O <=> Indole-3-acetate + NADH + H+ (R02678, EC 1.2.1.3). Catalysed by aldehyde dehydrogenase (NAD+): MUN68_000640, MUN68_010430.
- (Indol-3-yl)acetamide <=> Indole-3-acetate. (Indol-3-yl)acetamide + H2O <=> Indole-3-acetate + Ammonia (R03096, EC 3.5.1.4). Catalysed by amidase: MUN68_012770.
- 3-Indoleacetonitrile <=> Indole-3-acetate. 3-Indoleacetonitrile + 2 H2O <=> Indole-3-acetate + Ammonia (R03093, EC 3.5.5.1). Catalysed by nitrilase: MUN68_014355.
- Phenylacetyl-CoA <=> Phenylacetic acid. Phenylacetyl-CoA + H2O <=> Phenylacetic acid + CoA (R09840, EC 3.1.2.-). Catalysed by acyl-CoA thioesterase: MUN68_001565.
- L-Formylkynurenine <=> Formylanthranilate. L-Formylkynurenine + H2O <=> Formylanthranilate + L-Alanine (R03936, EC 3.7.1.3). Catalysed by kynureninase: kynU.
